Nitrogen metabolism in an organism or community that the file does not name
Subsystem of SRR9275368.asm1 (Gibbons-Lab/2021_microbiome_course_data), a genome-scale metabolic model of an organism or community that the file does not name. It holds 9 reactions and 6 genes.
The model file names no subsystems; reactions are grouped by the subsystem or pathway that their identifiers have in BiGG, VMH, KEGG or MetaCyc, so a group may be only a fragment of its pathway.

- Allantoin + H2O => Allantoate + H+ in the cytosol. Allantoinase (EC 3.5.2.5), encoded by k141_143_113 or k141_95_11.
- CO2 + H2O <=> Carbonic acid in the cytosol. Carboxylic acid dissociation, encoded by k141_1_31.
- Nitrate [periplasm] + Ubiquinol-8 [cytosol] => H2O [periplasm] + Nitrite [periplasm] + Ubiquinone-8 [cytosol]. Nitrate reductase (Ubiquinol-8), no gene assigned.
- 2 H+ [periplasm] + Nitrite [periplasm] + 3 Ubiquinol-8 [cytosol] => 2 H2O [periplasm] + Ammonium [periplasm] + 3 Ubiquinone-8 [cytosol]. Nitrite Reductase (Ubiquinole-8, periplasm), no gene assigned.
- H2O + 2 H+ + (-)-Ureidoglycolate => CO2 + Glyoxylate + 2 Ammonium in the cytosol. Ureidoglycolate hydrolase (EC 3.5.1.116, 3.5.3.19), no gene assigned.
- ATP + Bicarbonate + Urea <=> ADP + Allophanate + H+ + Phosphate in the cytosol. Urea carboxylase (EC 6.3.4.6), no gene assigned.
- Allophanate + H2O + 3 H+ => 2 CO2 + 2 Ammonium in the cytosol. Allophanate hydrolase (EC 3.5.1.54), encoded by k141_1_87.
- L-Glutamate + H2O + NAD+ <=> 2-Oxoglutarate + 2 H+ + NADH + Ammonia in the cytosol. Glutamate dehydrogenase (NAD) (EC 1.4.1.2, 1.4.1.3, 1.4.1.4), encoded by k141_1_27.
- 2-Oxoglutarate + 2 Reduced ferredoxin + L-Glutamine + 2 H+ => 2 Oxidized ferredoxin + 2 L-Glutamate in the cytosol. L-glutamate ferredoxin oxidoreductase (EC 1.4.7.1), encoded by k141_143_100.